A KEGG organism pathway
Organism: Escherichia coli O25b:K100:H4-ST131 EC958 (UPEC) (Prokaryotes > Bacteria > Enterobacteria > Escherichia)
Projected from a reference pathway through KEGG orthologs, so not all of it need apply to this organism.

## Reactions
* Propenoyl-CoA <=> 3-Hydroxypropionyl-CoA. 3-Hydroxypropionyl-CoA <=> Propenoyl-CoA + H2O (R03045, EC 4.2.1.17). Catalysed by 3-hydroxyacyl-CoA dehydrogenase / enoyl-CoA hydratase / 3-hydroxybutyryl-CoA epimerase: EC958_2675; 3-hydroxyacyl-CoA dehydrogenase / enoyl-CoA hydratase / 3-hydroxybutyryl-CoA epimerase / enoyl-CoA isomerase: fadB (EC958_4326).
* (R)-Methylmalonyl-CoA <=> Succinyl-CoA (R00833, EC 5.4.99.2). Catalysed by methylmalonyl-CoA mutase: EC958_3197.
* Oxaloacetate + Propanoyl-CoA <=> 2-Methylcitrate. 2-Methylcitrate + CoA <=> Propanoyl-CoA + Oxaloacetate + H2O (R00931, EC 2.3.3.5). Catalysed by 2-methylcitrate synthase: prpC (EC958_0481).
* 2-Methylcitrate => (Z)-But-2-ene-1,2,3-tricarboxylate. 2-Methylcitrate <=> (Z)-But-2-ene-1,2,3-tricarboxylate + H2O (R04424, EC 4.2.1.79). Catalysed by 2-methylcitrate dehydratase: prpD (EC958_0482).
* (Z)-But-2-ene-1,2,3-tricarboxylate <=> (2S,3R)-3-Hydroxybutane-1,2,3-tricarboxylate. (2S,3R)-3-Hydroxybutane-1,2,3-tricarboxylate <=> (Z)-But-2-ene-1,2,3-tricarboxylate + H2O (R04425, EC 4.2.1.99). Catalysed by aconitate hydratase 2 / 2-methylisocitrate dehydratase: acnB (EC958_0260); aconitate hydratase A / 2-methylisocitrate dehydratase: acnA (EC958_1608).
* (2S,3R)-3-Hydroxybutane-1,2,3-tricarboxylate <=> Succinate. (2S,3R)-3-Hydroxybutane-1,2,3-tricarboxylate <=> Pyruvate + Succinate (R00409, EC 4.1.3.30). Catalysed by isocitrate/methylisocitrate lyase: aceA (EC958_4462); methylisocitrate lyase: prpB (EC958_0480).
* Propanoyl-CoA <=> Propionyladenylate. Propionyladenylate + CoA <=> AMP + Propanoyl-CoA (R00926, EC 6.2.1.1, 6.2.1.17). Catalysed by acetyl-CoA synthetase: EC958_4542; propionyl-CoA synthetase: prpE (EC958_0483).
* Propionyladenylate <=> Propanoate. ATP + Propanoate <=> Diphosphate + Propionyladenylate (R01354, EC 6.2.1.1, 6.2.1.17). Catalysed by acetyl-CoA synthetase: EC958_4542; propionyl-CoA synthetase: prpE.
* Propanoyl phosphate <=> Propanoyl-CoA. Propanoyl-CoA + Orthophosphate <=> Propanoyl phosphate + CoA (R00921, EC 2.3.1.8). Catalysed by phosphate acetyltransferase: EC958_2633.
* 2-Oxobutanoate <=> Propanoyl-CoA. 2-Oxobutanoate + CoA <=> Propanoyl-CoA + Formate (R06987, EC 2.3.1.54). Catalysed by formate C-acetyltransferase: pflB (EC958_1059), tdcE (EC958_3517).
* Enzyme N6-(dihydrolipoyl)lysine => Enzyme N6-(lipoyl)lysine. Enzyme N6-(dihydrolipoyl)lysine + NAD+ <=> Enzyme N6-(lipoyl)lysine + NADH + H+ (R07618, EC 1.8.1.4). Catalysed by dihydrolipoyl dehydrogenase: lpdA (EC958_0258), EC958_4518.
* Propanoate <=> Propanoyl-CoA. Acetyl-CoA + Propanoate <=> Acetate + Propanoyl-CoA (R00928, EC 2.8.3.1). Catalysed by propionate CoA-transferase: EC958_4509, EC958_4696.
* Propanoate <=> Propanoyl phosphate. ATP + Propanoate <=> ADP + Propanoyl phosphate (R01353, EC 2.7.2.1, 2.7.2.15). Catalysed by acetate kinase: EC958_2632; propionate kinase: tdcD (EC958_3518).
* Propenoyl-CoA => Propanoyl-CoA. Propanoyl-CoA + NADP+ <=> Propenoyl-CoA + NADPH + H+ (R00919, EC 1.3.1.-). Catalysed by acrylyl-CoA reductase (NADPH): yhdH (EC958_3644).
* beta-Alanine <=> 3-Oxopropanoate. beta-Alanine + 2-Oxoglutarate <=> 3-Oxopropanoate + L-Glutamate (R00908, EC 2.6.1.19). Catalysed by 4-aminobutyrate aminotransferase / (S)-3-amino-2-methylpropionate transaminase / 5-aminovalerate transaminase: gabT (EC958_2926).
* Acetyl-CoA => Malonyl-CoA. ATP + Acetyl-CoA + HCO3- <=> ADP + Orthophosphate + Malonyl-CoA (R00742, EC 6.4.1.2). Catalysed by acetyl-CoA carboxylase, biotin carboxylase subunit: accC (EC958_3648); acetyl-CoA carboxylase carboxyl transferase subunit alpha: accA (EC958_0331); acetyl-CoA carboxylase carboxyl transferase subunit beta: accD (EC958_2651); acetyl-CoA carboxylase biotin carboxyl carrier protein: accB (EC958_3647).
* Succinate <=> Succinyl-CoA. ATP + Succinate + CoA <=> ADP + Orthophosphate + Succinyl-CoA (R00405, EC 6.2.1.5). Catalysed by succinyl-CoA synthetase alpha subunit: sucD (EC958_0843), EC958_4520; succinyl-CoA synthetase beta subunit: sucC (EC958_0842), EC958_4519.
* 2-Hydroxybutanoic acid <=> 2-Oxobutanoate. 2-Hydroxybutanoic acid + NAD+ <=> 2-Oxobutanoate + NADH + H+ (R01000, EC 1.1.1.27). Catalysed by L-lactate dehydrogenase: EC958_4522.
* Glycerone phosphate => Methylglyoxal. Glycerone phosphate <=> Methylglyoxal + Orthophosphate (R01016, EC 4.2.3.3). Catalysed by methylglyoxal synthase: mgsA (EC958_1168).
* Methylglyoxal => Hydroxyacetone. Methylglyoxal + NADPH + H+ <=> Hydroxyacetone + NADP+ (R02528, EC 1.1.1.-). Catalysed by NADP-dependent alcohol dehydrogenase: yqhD (EC958_3403).
* Hydroxyacetone => Propane-1,2-diol. Propane-1,2-diol + NAD+ <=> Hydroxyacetone + NADH + H+ (R10717, EC 1.1.1.6). Catalysed by glycerol dehydrogenase: gldA (EC958_4432).
* Propane-1,2-diol <=> (S)-Lactaldehyde. Propane-1,2-diol + NAD+ <=> (S)-Lactaldehyde + NADH + H+ (R02257, EC 1.1.1.77). Catalysed by lactaldehyde reductase: fucO (EC958_3069).
* Methylglyoxal => Hydroxyacetone. Methylglyoxal + NADH + H+ <=> Hydroxyacetone + NAD+ (R10718, EC 1.1.1.-). Catalysed by methylglyoxal reductase: ydjG (EC958_1993).
* (S)-Lactaldehyde <=> Methylglyoxal. (S)-Lactaldehyde + NAD+ <=> Methylglyoxal + NADH + H+ (R10715, EC 1.1.1.6). Catalysed by glycerol dehydrogenase: gldA.
* (S)-Lactate <=> Lactoyl-CoA. Lactoyl-CoA + Propanoate <=> (S)-Lactate + Propanoyl-CoA (R01449, EC 2.8.3.1). Catalysed by propionate CoA-transferase: EC958_4509, EC958_4696.

Name of this pathway: Propanoate metabolism - Escherichia coli O25b:K100:H4-ST131 EC958 (UPEC)
KEGG pathway ecos00640
Class: Metabolism > Carbohydrate metabolism

## Modules complete in this genome
* Methylcitrate cycle (M00982)
